One subsystem of AGORA 1.03 Staphylococcus warneri SG1, a genome-scale metabolic model of Staphylococcus warneri SG1: 6 reactions and 8 genes.

1. Hydroxymethylglutaryl CoA reductase (ir)
   2 H+ + Hydroxymethylglutaryl-CoA + 2 NADH → CoA + (R)-mevalonate + 2 NAD+  (cytosol)
   Genes: g.31042.CDS.294

2. Mevalonate Kinase (ATP) Cytosol
   ATP + (R)-mevalonate → (R)-5-phosphonatomevalonate(3-) + ADP + H+  (cytosol)
   Genes: g.31042.CDS.2047 or g.31042.CDS.609

3. Phosphomevalonate Kinase, Cytosol
   (R)-5-phosphonatomevalonate(3-) + ATP → (R)-5-Diphosphomevalonate + ADP  (cytosol)
   Genes: g.31042.CDS.2213

4. Diphosphomevalonate Decarboxylase, Cytosol
   (R)-5-Diphosphomevalonate + ATP → ADP + CO2 + Isopentenyl diphosphate + phosphate  (cytosol)
   Genes: g.31042.CDS.1965

5. Isopentenyl-Diphosphate D-Isomerase, EC 5.3.3.2
   Isopentenyl diphosphate ⇌ Dimethylallyl diphosphate  (cytosol)
   Genes: g.31042.CDS.491 or g.31042.CDS.237

6. Hydroxymethylglutaryl CoA synthase, EC 2.3.3.10
   CoA + H+ + Hydroxymethylglutaryl-CoA ⇌ Acetoacetyl-CoA + Acetyl-CoA + H2O  (cytosol)
   Genes: g.31042.CDS.823

Genes: g.31042.CDS.1965, g.31042.CDS.294, g.31042.CDS.823, g.31042.CDS.491, g.31042.CDS.237, g.31042.CDS.2047, g.31042.CDS.609, g.31042.CDS.2213

Subsystem: Squalene and cholesterol synthesis